Fatty acid activation in an organism or community that the file does not name
Subsystem of SRR9220554.asm1 (Gibbons-Lab/2021_microbiome_course_data), a genome-scale metabolic model of an organism or community that the file does not name. It holds 7 reactions and 6 genes.
The model file names no subsystems; reactions are grouped by the subsystem or pathway that their identifiers have in BiGG, VMH, KEGG or MetaCyc, so a group may be only a fragment of its pathway.

1. Fatty acid  CoA ligase  hexadecanoate (FACOAL160), EC 6.2.1.3
   ATP + CoA + Hexadecanoate (n-C16:0) -> AMP + Palmitoyl-CoA (n-C16:0CoA) + Diphosphate  (cytosol)
   Genes: k141_11_94 or k141_14_92 or k141_18_26 or k141_22_142 or k141_22_23

2. Fatty acid  CoA ligase  hexadecenoate (FACOAL161)
   ATP + CoA + Hexadecenoate (n-C16:1) -> AMP + Hexadecenoyl-CoA (n-C16:1CoA) + Diphosphate  (cytosol)
   Genes: k141_11_94 or k141_14_92 or k141_18_26 or k141_22_142 or k141_22_23

3. Fatty acid  CoA ligase  octadecanoate (FACOAL180), EC 6.2.1.3
   ATP + CoA + Octadecanoate (n-C18:0) -> AMP + Diphosphate + Stearoyl-CoA (n-C18:0CoA)  (cytosol)
   Genes: k141_11_94 or k141_14_92 or k141_18_26 or k141_22_142 or k141_22_23

4. Fatty acid  CoA ligase  octadecenoate (FACOAL181)
   ATP + CoA + Octadecenoate (n-C18:1) -> AMP + Octadecenoyl-CoA (n-C18:1CoA) + Diphosphate  (cytosol)
   Genes: k141_11_94 or k141_14_92 or k141_18_26 or k141_22_142 or k141_22_23 or k141_23_226

5. Fatty-acid--CoA ligase (FACOAL1812)
   ATP + CoA + Vaccenic acid -> AMP + Diphosphate + Vaccenyl coenzyme A  (cytosol)
   Genes: k141_11_94 or k141_14_92 or k141_22_23

6. Linoleic acid:CoA ligase (AMP-forming) (FACOAL1821), EC 6.2.1.3
   ATP + CoA + Linoleic acid (all cis C18:2) n-6 -> AMP + Linoleic coenzyme A + Diphosphate  (cytosol)
   Genes: k141_11_94 or k141_14_92 or k141_18_26 or k141_22_142 or k141_22_23

7. Fatty-acid--CoA ligase (octanoate) (FACOAL80), EC 6.2.1.3
   ATP + CoA + Octanoate (n-C8:0) -> AMP + Octanoyl-CoA (n-C8:0CoA) + Diphosphate  (cytosol)
   Genes: k141_11_94 or k141_14_92 or k141_18_26 or k141_22_142 or k141_22_23

Genes: k141_11_94, k141_14_92, k141_18_26, k141_22_142, k141_22_23, k141_23_226